Metabolic pathways - Mycobacterium sp. MS1601 (part 3 of 7)
KEGG pathway myw01100
Organism: Mycobacterium sp. MS1601 (Prokaryotes > Bacteria > Actinomycetota > Mycobacterium)
Genes are placed on KEGG's reference pathway by orthology. The organism may not use every step.
Only part of this genome's gene assignments is listed here.

Meromycolic acid biosynthesis, initiation and elongation FAS II (KasA and KasB) (module M00886, partly present):
3) Long-chain acyl-CoA + Malonyl-[acyl-carrier protein] => Long-chain 3-oxoacyl-[acyl-carrier protein]. Reaction R13257.
4) From the product of step 2: Long-chain acyl-[acyl-carrier protein] + Malonyl-[acyl-carrier protein] => Long-chain 3-oxoacyl-[acyl-carrier protein]. Long-chain acyl-[acyl-carrier protein] + Malonyl-[acyl-carrier protein] <=> Long-chain 3-oxoacyl-[acyl-carrier protein] + CO2 + Acyl-carrier protein (R13258, EC 2.3.1.293). Catalysed by meromycolic acid 3-oxoacyl-[acyl-carrier protein] synthase I: BVC93_22725.
5) Long-chain 3-oxoacyl-[acyl-carrier protein] => Long-chain (3R)-3-hydroxyacyl-[acyl-carrier protein]. Long-chain (3R)-3-hydroxyacyl-[acyl-carrier protein] + NADP+ <=> Long-chain 3-oxoacyl-[acyl-carrier protein] + NADPH + H+ (R13259, EC 1.1.1.-). Catalysed by meromycolic acid 3-oxoacyl-[acyl-carrier protein] reductase: BVC93_28275.
6) Long-chain (3R)-3-hydroxyacyl-[acyl-carrier protein] => Long-chain trans-2-enoyl-[acyl-carrier protein]. Long-chain (3R)-3-hydroxyacyl-[acyl-carrier protein] <=> Long-chain trans-2-enoyl-[acyl-carrier protein] + H2O (R13260, EC 4.2.1.-). Catalysed by meromycolic acid (3R)-3-hydroxyacyl-[acyl-carrier protein] dehydratase HadA: BVC93_04805; meromycolic acid (3R)-3-hydroxyacyl-[acyl-carrier protein] dehydratase HadB: BVC93_04800; meromycolic acid (3R)-3-hydroxyacyl-[acyl-carrier protein] dehydratase HadAB: BVC93_13235.
7) Long-chain trans-2-enoyl-[acyl-carrier protein] => Long-chain acyl-[acyl-carrier protein]. Long-chain acyl-[acyl-carrier protein] + NAD+ <=> Long-chain trans-2-enoyl-[acyl-carrier protein] + NADH + H+ (R13261, EC 1.3.1.118). Catalysed by meromycolic acid enoyl-[acyl-carrier protein] reductase: BVC93_28270.
8) From the product of step 2: Very-long-chain acyl-[acyl-carrier protein] + Malonyl-[acyl-carrier protein] => Very-long-chain 3-oxoacyl-[acyl-carrier protein]. Very-long-chain acyl-[acyl-carrier protein] + Malonyl-[acyl-carrier protein] <=> Very-long-chain 3-oxoacyl-[acyl-carrier protein] + CO2 + Acyl-carrier protein (R13262, EC 2.3.1.293). Catalysed by meromycolic acid 3-oxoacyl-[acyl-carrier protein] synthase I: BVC93_22725.
9) Very-long-chain 3-oxoacyl-[acyl-carrier protein] => Very-long-chain (3R)-3-hydroxyacyl-[acyl-carrier protein]. Very-long-chain (3R)-3-hydroxyacyl-[acyl-carrier protein] + NADP+ <=> Very-long-chain 3-oxoacyl-[acyl-carrier protein] + NADPH + H+ (R13263, EC 1.1.1.-). Catalysed by meromycolic acid 3-oxoacyl-[acyl-carrier protein] reductase: BVC93_28275.
10) Very-long-chain (3R)-3-hydroxyacyl-[acyl-carrier protein] => Very-long-chain trans-2-enoyl-[acyl-carrier protein]. Very-long-chain (3R)-3-hydroxyacyl-[acyl-carrier protein] <=> Very-long-chain trans-2-enoyl-[acyl-carrier protein] + H2O (R13264, EC 4.2.1.-). Catalysed by meromycolic acid (3R)-3-hydroxyacyl-[acyl-carrier protein] dehydratase HadA: BVC93_04805; meromycolic acid (3R)-3-hydroxyacyl-[acyl-carrier protein] dehydratase HadB: BVC93_04800; meromycolic acid (3R)-3-hydroxyacyl-[acyl-carrier protein] dehydratase HadAB: BVC93_13235.
11) Very-long-chain trans-2-enoyl-[acyl-carrier protein] => Very-long-chain acyl-[acyl-carrier protein]. Very-long-chain acyl-[acyl-carrier protein] + NAD+ <=> Very-long-chain trans-2-enoyl-[acyl-carrier protein] + NADH + H+ (R13265, EC 1.3.1.118). Catalysed by meromycolic acid enoyl-[acyl-carrier protein] reductase: BVC93_28270.
12) From the product of step 2: Ultra-long-chain mono-unsaturated acyl-[acyl-carrier protein] + Malonyl-[acyl-carrier protein] <=> Ultra-long-chain mono-unsaturated 3-oxo-fatty acyl-[acyl-carrier protein]. Ultra-long-chain mono-unsaturated acyl-[acyl-carrier protein] + Malonyl-[acyl-carrier protein] <=> Ultra-long-chain mono-unsaturated 3-oxo-fatty acyl-[acyl-carrier protein] + CO2 + Acyl-carrier protein (R13266, EC 2.3.1.293). Catalysed by meromycolic acid 3-oxoacyl-[acyl-carrier protein] synthase I: BVC93_22725.
13) Ultra-long-chain mono-unsaturated 3-oxo-fatty acyl-[acyl-carrier protein] <=> Ultra-long-chain mono-unsaturated (3R)-3-hydroxyacyl-[acyl-carrier protein]. Ultra-long-chain mono-unsaturated (3R)-3-hydroxyacyl-[acyl-carrier protein] + NADP+ <=> Ultra-long-chain mono-unsaturated 3-oxo-fatty acyl-[acyl-carrier protein] + NADPH + H+ (R13267, EC 1.1.1.-). Catalysed by meromycolic acid 3-oxoacyl-[acyl-carrier protein] reductase: BVC93_28275.
14) Ultra-long-chain mono-unsaturated (3R)-3-hydroxyacyl-[acyl-carrier protein] <=> Ultra-long-chain mono-unsaturated trans-2-enoyl-[acyl-carrier protein]. Ultra-long-chain mono-unsaturated (3R)-3-hydroxyacyl-[acyl-carrier protein] <=> Ultra-long-chain mono-unsaturated trans-2-enoyl-[acyl-carrier protein] + H2O (R13268, EC 4.2.1.-). Catalysed by meromycolic acid (3R)-3-hydroxyacyl-[acyl-carrier protein] dehydratase HadA: BVC93_04805; meromycolic acid (3R)-3-hydroxyacyl-[acyl-carrier protein] dehydratase HadB: BVC93_04800; meromycolic acid (3R)-3-hydroxyacyl-[acyl-carrier protein] dehydratase HadAB: BVC93_13235.
15) Ultra-long-chain mono-unsaturated trans-2-enoyl-[acyl-carrier protein] <=> Ultra-long-chain mono-unsaturated acyl-[acyl-carrier protein]. Ultra-long-chain mono-unsaturated acyl-[acyl-carrier protein] + NAD+ <=> Ultra-long-chain mono-unsaturated trans-2-enoyl-[acyl-carrier protein] + NADH + H+ (R13269, EC 1.3.1.118). Catalysed by meromycolic acid enoyl-[acyl-carrier protein] reductase: BVC93_28270.
16) From the product of step 2: Ultra-long-chain di-unsaturated acyl-[acyl-carrier protein] + Malonyl-[acyl-carrier protein] <=> Ultra-long-chain di-unsaturated 3-oxo-fatty acyl-[acyl-carrier protein]. Ultra-long-chain di-unsaturated acyl-[acyl-carrier protein] + Malonyl-[acyl-carrier protein] <=> Ultra-long-chain di-unsaturated 3-oxo-fatty acyl-[acyl-carrier protein] + CO2 + Acyl-carrier protein (R13270, EC 2.3.1.294). Catalysed by meromycolic acid 3-oxoacyl-[acyl-carrier protein] synthase II: BVC93_22720.
17) Ultra-long-chain di-unsaturated 3-oxo-fatty acyl-[acyl-carrier protein] <=> Ultra-long-chain di-unsaturated (3R)-3-hydroxyacyl-[acyl-carrier protein]. Ultra-long-chain di-unsaturated (3R)-3-hydroxyacyl-[acyl-carrier protein] + NADP+ <=> Ultra-long-chain di-unsaturated 3-oxo-fatty acyl-[acyl-carrier protein] + NADPH + H+ (R13271, EC 1.1.1.-). Catalysed by meromycolic acid 3-oxoacyl-[acyl-carrier protein] reductase: BVC93_28275.
18) Ultra-long-chain di-unsaturated (3R)-3-hydroxyacyl-[acyl-carrier protein] <=> Ultra-long-chain di-unsaturated trans-2-enoyl-[acyl-carrier protein]. Ultra-long-chain di-unsaturated (3R)-3-hydroxyacyl-[acyl-carrier protein] <=> Ultra-long-chain di-unsaturated trans-2-enoyl-[acyl-carrier protein] + H2O (R13272, EC 4.2.1.-). Catalysed by meromycolic acid (3R)-3-hydroxyacyl-[acyl-carrier protein] dehydratase HadB: BVC93_04800; meromycolic acid (3R)-3-hydroxyacyl-[acyl-carrier protein] dehydratase HadC: BVC93_04795, BVC93_26820; meromycolic acid (3R)-3-hydroxyacyl-[acyl-carrier protein] dehydratase HadD: BVC93_05600.
19) Ultra-long-chain di-unsaturated trans-2-enoyl-[acyl-carrier protein] <=> Ultra-long-chain di-unsaturated acyl-[acyl-carrier protein]. Ultra-long-chain di-unsaturated acyl-[acyl-carrier protein] + NAD+ <=> Ultra-long-chain di-unsaturated trans-2-enoyl-[acyl-carrier protein] + NADH + H+ (R13273, EC 1.3.1.118). Catalysed by meromycolic acid enoyl-[acyl-carrier protein] reductase: BVC93_28270.

Reductive pentose phosphate cycle (Calvin cycle) (module M00165, partly present):
1) CO2 + D-Ribulose 1,5-bisphosphate <=> 3-Phospho-D-glycerate. D-Ribulose 1,5-bisphosphate + CO2 + H2O <=> 2 3-Phospho-D-glycerate (R00024, EC 4.1.1.39). Catalysed by ribulose-bisphosphate carboxylase large chain: rbcL (BVC93_25820).
2) 3-Phospho-D-glycerate <=> 3-Phospho-D-glyceroyl phosphate. Reaction R01512 (BVC93_28515), as in step 7 of module M00001.
3) 3-Phospho-D-glyceroyl phosphate <=> D-Glyceraldehyde 3-phosphate. Reaction R01061 (BVC93_28520), as in step 6 of module M00001.
4) D-Glyceraldehyde 3-phosphate <=> Glycerone phosphate. Reaction R01015 (BVC93_28510), as in step 5 of module M00001.
5) D-Glyceraldehyde 3-phosphate + Glycerone phosphate <=> D-Fructose 1,6-bisphosphate. Reaction R01068 (BVC93_25815, BVC93_10960, BVC93_16690, BVC93_23885), as in step 4 of module M00001.
6) D-Fructose 1,6-bisphosphate <=> D-Fructose 6-phosphate. Reaction R00762 (BVC93_25965, BVC93_17835), as in step 8 of module M00003.
7) D-Fructose 6-phosphate + D-Glyceraldehyde 3-phosphate <=> D-Erythrose 4-phosphate + D-Xylulose 5-phosphate. Reaction R01067 (BVC93_25795, BVC93_28425), as in step 8 of module M00004.
8) D-Erythrose 4-phosphate + Glycerone phosphate <=> Sedoheptulose 1,7-bisphosphate. Sedoheptulose 1,7-bisphosphate <=> Glycerone phosphate + D-Erythrose 4-phosphate (R01829, EC 4.1.2.13). Catalysed by fructose-bisphosphate aldolase, class I: BVC93_25815; fructose-bisphosphate aldolase, class II: BVC93_10960, BVC93_16690, BVC93_23885.
9) From the product of step 7: D-Erythrose 4-phosphate + D-Fructose 6-phosphate <=> Sedoheptulose 7-phosphate + D-Glyceraldehyde 3-phosphate. Reaction R08575 (BVC93_28430), as in step 7 of module M00004.
10) From the product of step 8: Sedoheptulose 1,7-bisphosphate <=> Sedoheptulose 7-phosphate. Sedoheptulose 1,7-bisphosphate + H2O <=> Sedoheptulose 7-phosphate + Orthophosphate (R01845, EC 3.1.3.11, 3.1.3.37). Catalysed by fructose-1,6-bisphosphatase I / sedoheptulose-1,7-bisphosphatase: BVC93_25965.
11) Sedoheptulose 7-phosphate + D-Glyceraldehyde 3-phosphate <=> D-Ribose 5-phosphate + D-Xylulose 5-phosphate. Reaction R01641 (BVC93_25795, BVC93_28425), as in step 6 of module M00004.
12) D-Ribose 5-phosphate <=> D-Ribulose 5-phosphate. Reaction R01056 (BVC93_20645, BVC93_27770), as in step 5 of module M00004.
13) From the product of step 11: D-Xylulose 5-phosphate <=> D-Ribulose 5-phosphate. Reaction R01529 (BVC93_08055, BVC93_25800, BVC93_28640), as in step 4 of module M00004.
14) D-Ribulose 5-phosphate <=> D-Ribulose 1,5-bisphosphate. Reaction R01523.

Tetrahydrofolate biosynthesis, GTP => THF (module M00126, partly present):
1) GTP <=> Formamidopyrimidine nucleoside triphosphate. GTP + H2O <=> Formamidopyrimidine nucleoside triphosphate (R00428, EC 3.5.4.16). Catalysed by GTP cyclohydrolase IA: BVC93_09630.
2) Formamidopyrimidine nucleoside triphosphate <=> 2,5-Diaminopyrimidine nucleoside triphosphate. Formamidopyrimidine nucleoside triphosphate + H2O <=> 2,5-Diaminopyrimidine nucleoside triphosphate + Formate (R05046, EC 3.5.4.16). Catalysed by GTP cyclohydrolase IA: BVC93_09630.
3) 2,5-Diaminopyrimidine nucleoside triphosphate <=> 2,5-Diamino-6-(5'-triphosphoryl-3',4'-trihydroxy-2'-oxopentyl)-amino-4-oxopyrimidine (R05048, EC 3.5.4.16). Catalysed by GTP cyclohydrolase IA: BVC93_09630.
4) 2,5-Diamino-6-(5'-triphosphoryl-3',4'-trihydroxy-2'-oxopentyl)-amino-4-oxopyrimidine <=> 7,8-Dihydroneopterin 3'-triphosphate. 7,8-Dihydroneopterin 3'-triphosphate + H2O <=> 2,5-Diamino-6-(5'-triphosphoryl-3',4'-trihydroxy-2'-oxopentyl)-amino-4-oxopyrimidine (R04639, EC 3.5.4.16). Catalysed by GTP cyclohydrolase IA: BVC93_09630.
5) 7,8-Dihydroneopterin 3'-triphosphate <=> Dihydroneopterin phosphate. Reaction R04638.
6) Dihydroneopterin phosphate <=> 7,8-Dihydroneopterin. Reaction R04621.
7) 7,8-Dihydroneopterin <=> 6-(Hydroxymethyl)-7,8-dihydropterin. 7,8-Dihydroneopterin <=> Glycolaldehyde + 6-(Hydroxymethyl)-7,8-dihydropterin (R03504, EC 4.1.2.25). Catalysed by 7,8-dihydroneopterin aldolase/epimerase/oxygenase: BVC93_09620.
8) 6-(Hydroxymethyl)-7,8-dihydropterin <=> 6-Hydroxymethyl-7,8-dihydropterin diphosphate. ATP + 6-(Hydroxymethyl)-7,8-dihydropterin <=> AMP + 6-Hydroxymethyl-7,8-dihydropterin diphosphate (R03503, EC 2.7.6.3). Catalysed by 2-amino-4-hydroxy-6-hydroxymethyldihydropteridine diphosphokinase: BVC93_09615.
9) From the product of step 7: 6-(Hydroxymethyl)-7,8-dihydropterin <=> Dihydropteroate. 6-(Hydroxymethyl)-7,8-dihydropterin + 4-Aminobenzoate <=> Dihydropteroate + H2O (R03066, EC 2.5.1.15). Catalysed by dihydropteroate synthase: BVC93_09625, BVC93_18485.
10) From the product of step 8: 6-Hydroxymethyl-7,8-dihydropterin diphosphate <=> Dihydropteroate. 6-Hydroxymethyl-7,8-dihydropterin diphosphate + 4-Aminobenzoate <=> Diphosphate + Dihydropteroate (R03067, EC 2.5.1.15). Catalysed by dihydropteroate synthase: BVC93_09625, BVC93_18485.
11) Dihydropteroate <=> Dihydrofolate. ATP + Dihydropteroate + L-Glutamate <=> ADP + Orthophosphate + Dihydrofolate (R02237, EC 6.3.2.12, 6.3.2.17). Catalysed by dihydrofolate synthase / folylpolyglutamate synthase: BVC93_20975.
12) Dihydrofolate <=> Tetrahydrofolate. Tetrahydrofolate + NAD+ <=> Dihydrofolate + NADH + H+ (R00936, EC 1.5.1.3). Catalysed by dihydrofolate reductase: BVC93_29875. Alternatively: Tetrahydrofolate + NADP+ <=> Dihydrofolate + NADPH + H+ (R00939, EC 1.5.1.3). Catalysed by dihydrofolate reductase: BVC93_29875.

Citrate cycle (TCA cycle, Krebs cycle) (module M00009, partly present):
1) Acetyl-CoA + Oxaloacetate <=> Citrate. Citrate + CoA <=> Acetyl-CoA + H2O + Oxaloacetate (R00351, EC 2.3.3.1, 2.3.3.5). Catalysed by citrate synthase: BVC93_07460, BVC93_07485; 2-methylcitrate synthase: BVC93_00960.
2) Citrate <=> Isocitrate. Reaction R01325 then R01900 or R01324.
3) Isocitrate <=> 2-Oxoglutarate. Isocitrate + NADP+ <=> Oxalosuccinate + NADPH + H+ (R01899, EC 1.1.1.42). Catalysed by isocitrate dehydrogenase: BVC93_25690. Then: Oxalosuccinate <=> 2-Oxoglutarate + CO2 (R00268, EC 1.1.1.42). Catalysed by isocitrate dehydrogenase: BVC93_25690. Alternatively: Isocitrate + NADP+ <=> 2-Oxoglutarate + CO2 + NADPH + H+ (R00267, EC 1.1.1.42). Catalysed by isocitrate dehydrogenase: BVC93_25690.
4) 2-Oxoglutarate + Enzyme N6-(lipoyl)lysine => [Dihydrolipoyllysine-residue succinyltransferase] S-succinyldihydrolipoyllysine. 2-Oxoglutarate + Thiamin diphosphate <=> 3-Carboxy-1-hydroxypropyl-ThPP + CO2 (R00621, EC 1.2.4.2). Catalysed by multifunctional 2-oxoglutarate metabolism enzyme: kgd (BVC93_18705). Then: 3-Carboxy-1-hydroxypropyl-ThPP + Enzyme N6-(lipoyl)lysine <=> [Dihydrolipoyllysine-residue succinyltransferase] S-succinyldihydrolipoyllysine + Thiamin diphosphate (R03316, EC 1.2.4.2). Catalysed by multifunctional 2-oxoglutarate metabolism enzyme: kgd. Alternatively: 2-Oxoglutarate + Enzyme N6-(lipoyl)lysine <=> [Dihydrolipoyllysine-residue succinyltransferase] S-succinyldihydrolipoyllysine + CO2 (R01700, EC 1.2.4.2). Catalysed by multifunctional 2-oxoglutarate metabolism enzyme: kgd.
5) [Dihydrolipoyllysine-residue succinyltransferase] S-succinyldihydrolipoyllysine => Succinyl-CoA + Enzyme N6-(dihydrolipoyl)lysine. Succinyl-CoA + Enzyme N6-(dihydrolipoyl)lysine <=> CoA + [Dihydrolipoyllysine-residue succinyltransferase] S-succinyldihydrolipoyllysine (R02570, EC 2.3.1.61). Catalysed by 2-oxoglutarate dehydrogenase E2 component (dihydrolipoamide succinyltransferase): BVC93_22025; multifunctional 2-oxoglutarate metabolism enzyme: kgd.
6) Enzyme N6-(dihydrolipoyl)lysine <=> Enzyme N6-(lipoyl)lysine. Reaction R07618 (BVC93_05820), as in step 4 of module M00036.
Alternative to steps 4-5: 2-Oxoglutarate <=> Succinyl-CoA. 2 Reduced ferredoxin + Succinyl-CoA + CO2 + 2 H+ <=> 2 Oxidized ferredoxin + 2-Oxoglutarate + CoA (R01197, EC 1.2.7.11, 1.2.7.3). Catalysed by 2-oxoglutarate/2-oxoacid ferredoxin oxidoreductase subunit alpha: BVC93_20840; 2-oxoglutarate/2-oxoacid ferredoxin oxidoreductase subunit beta: BVC93_20845.
7) Succinyl-CoA <=> Succinate. ATP + Succinate + CoA <=> ADP + Orthophosphate + Succinyl-CoA (R00405, EC 6.2.1.5). Catalysed by succinyl-CoA synthetase alpha subunit: BVC93_06575; succinyl-CoA synthetase beta subunit: BVC93_06580.
8) Succinate <=> Fumarate. Quinone + Succinate <=> Hydroquinone + Fumarate (R02164, EC 1.3.5.1). Catalysed by succinate dehydrogenase iron-sulfur subunit: BVC93_02930, BVC93_15505; succinate dehydrogenase cytochrome b subunit: BVC93_02915; succinate dehydrogenase membrane anchor subunit: BVC93_02920.
9) Fumarate <=> (S)-Malate. (S)-Malate <=> Fumarate + H2O (R01082, EC 4.2.1.2). Catalysed by fumarate hydratase, class II: aspA (BVC93_17830).
10) (S)-Malate <=> Oxaloacetate. Reaction R00342 (BVC93_02405), as in step 2 of module M00168. Alternatively: (S)-Malate + Quinone <=> Oxaloacetate + Hydroquinone (R00361, EC 1.1.5.4). Catalysed by malate dehydrogenase (quinone): BVC93_30095.

Cobalamin biosynthesis, aerobic, uroporphyrinogen III => precorrin 2 => cobyrinate a,c-diamide (module M00925, partly present):
1) Uroporphyrinogen III <=> Precorrin 2. Reaction R03194 (BVC93_02675, BVC93_30070, BVC93_05575), as in step 6 of module M00846.
2) Precorrin 2 <=> Precorrin 3A. S-Adenosyl-L-methionine + Precorrin 2 <=> S-Adenosyl-L-homocysteine + Precorrin 3A + H+ (R03948, EC 2.1.1.130). Catalysed by precorrin-2 C20-methyltransferase / precorrin-3B C17-methyltransferase: BVC93_02610.
3) Precorrin 3A <=> Precorrin 3B. Precorrin 3A + Oxygen + NADH + H+ <=> Precorrin 3B + NAD+ + H2O (R05217, EC 1.14.13.83). Catalysed by precorrin-3B synthase: BVC93_02600, BVC93_24065.
4) Precorrin 3B <=> Precorrin 4. S-Adenosyl-L-methionine + Precorrin 3B <=> S-Adenosyl-L-homocysteine + Precorrin 4 (R05180, EC 2.1.1.131). Catalysed by precorrin-2 C20-methyltransferase / precorrin-3B C17-methyltransferase: BVC93_02610.
5) Precorrin 4 <=> Precorrin 5. S-Adenosyl-L-methionine + Precorrin 4 <=> S-Adenosyl-L-homocysteine + Precorrin 5 (R05181, EC 2.1.1.133). Catalysed by precorrin-4/cobalt-precorrin-4 C11-methyltransferase: BVC93_02615.
6) Precorrin 5 <=> Precorrin 6X. Precorrin 6X + Acetate + S-Adenosyl-L-homocysteine <=> Precorrin 5 + S-Adenosyl-L-methionine + H2O (R05219, EC 2.1.1.152). Catalysed by precorrin-6A synthase: BVC93_02755.
7) Precorrin 6X <=> Precorrin 6Y. Precorrin 6Y + NADP+ <=> Precorrin 6X + NADPH + H+ (R05150, EC 1.3.1.54). Catalysed by precorrin-6A/cobalt-precorrin-6A reductase: BVC93_02745.
8) Precorrin 6Y <=> Precorrin 8X. 2 S-Adenosyl-L-methionine + Precorrin 6Y <=> 2 S-Adenosyl-L-homocysteine + Precorrin 8X + CO2 (R05149, EC 2.1.1.132). Catalysed by precorrin-6B C5,15-methyltransferase / cobalt-precorrin-6B C5,C15-methyltransferase: BVC93_02710.
9) Precorrin 8X <=> Hydrogenobyrinate (R05177, EC 5.4.99.61). Catalysed by precorrin-8X/cobalt-precorrin-8 methylmutase: cobH (BVC93_02605).
10) Hydrogenobyrinate <=> Hydrogenobyrinate a,c diamide. Hydrogenobyrinate + 2 L-Glutamine + 2 ATP + 2 H2O <=> Hydrogenobyrinate a,c diamide + 2 Orthophosphate + 2 L-Glutamate + 2 ADP (R05224, EC 6.3.5.9). Catalysed by cobyrinic acid a,c-diamide synthase: BVC93_02725, BVC93_30075.
11) Hydrogenobyrinate a,c diamide <=> Cob(II)yrinate a,c diamide. Hydrogenobyrinate a,c diamide + Cobalt ion + ATP + H2O <=> Cob(II)yrinate a,c diamide + Orthophosphate + ADP + H+ (R05227, EC 6.6.1.2). Catalysed by cobaltochelatase CobN: BVC93_02760, BVC93_24090.

Heme biosynthesis, plants and bacteria, glutamate => heme (module M00121, partly present):
1) L-Glutamate <=> L-Glutamyl-tRNA(Glu). tRNA(Glu) + L-Glutamate + ATP <=> L-Glutamyl-tRNA(Glu) + Diphosphate + AMP (R05578, EC 6.1.1.17). Catalysed by glutamyl-tRNA synthetase: BVC93_00045, BVC93_10590.
2) L-Glutamyl-tRNA(Glu) <=> (S)-4-Amino-5-oxopentanoate. Reaction R04109 (BVC93_05585), as in step 1 of module M00926.
3) (S)-4-Amino-5-oxopentanoate <=> 5-Aminolevulinate. Reaction R02272 (BVC93_05505, BVC93_20090, BVC93_21460, BVC93_30610), as in step 2 of module M00926.
4) 5-Aminolevulinate <=> Porphobilinogen. Reaction R00036 (BVC93_05570), as in step 3 of module M00926.
5) Porphobilinogen <=> Hydroxymethylbilane. Reaction R00084 (BVC93_05580), as in step 4 of module M00926.
6) Hydroxymethylbilane <=> Uroporphyrinogen III. Reaction R03165 (BVC93_15550, BVC93_05575), as in step 5 of module M00926.
7) Uroporphyrinogen III <=> Coproporphyrinogen III. Reaction R03197 (BVC93_29510), as in step 6 of module M00926.
8) Coproporphyrinogen III <=> Protoporphyrinogen IX. Reaction R03220 or R06895.
9) Protoporphyrinogen IX <=> Protoporphyrin. Protoporphyrinogen IX + 3 Oxygen <=> Protoporphyrin + 3 Hydrogen peroxide (R03222, EC 1.3.3.4). Catalysed by protoporphyrinogen/coproporphyrinogen III oxidase: BVC93_29505. Alternatively: Protoporphyrinogen IX + 3 Quinone <=> Protoporphyrin + 3 Hydroquinone (R09489, EC 1.3.5.3). Catalysed by menaquinone-dependent protoporphyrinogen oxidase: BVC93_24960.
10) Protoporphyrin <=> Heme. Protoporphyrin + Fe2+ <=> Heme + 2 H+ (R00310, EC 4.98.1.1). Catalysed by protoporphyrin/coproporphyrin ferrochelatase: BVC93_28265.

Reductive citrate cycle (Arnon-Buchanan cycle) (module M00173, partly present):
1) Acetyl-CoA <=> Pyruvate. Reaction R01196 (BVC93_20840, BVC93_20845), as in the alternative to steps 1-3 of module M00307.
2) Pyruvate <=> Phosphoenolpyruvate. ATP + Pyruvate + H2O <=> AMP + Phosphoenolpyruvate + Orthophosphate (R00199, EC 2.7.9.2). Catalysed by pyruvate, water dikinase: BVC93_25005.
3) Phosphoenolpyruvate <=> Oxaloacetate. Reaction R00345 (BVC93_28485), as in step 1 of module M00168.
Alternative to steps 2-3: Pyruvate <=> Oxaloacetate. ATP + Pyruvate + HCO3- <=> ADP + Orthophosphate + Oxaloacetate (R00344, EC 6.4.1.1). Catalysed by pyruvate carboxylase: BVC93_30585.
4) Oxaloacetate <=> (S)-Malate. Reaction R00342 (BVC93_02405), as in step 2 of module M00168.
5) (S)-Malate <=> Fumarate. Reaction R01082 (aspA), as in step 9 of module M00009.
6) Fumarate <=> Succinate. Reaction R02164 (BVC93_02930, BVC93_15505, BVC93_02915, BVC93_02920), as in step 8 of module M00009.
7) Succinate <=> Succinyl-CoA. Reaction R00405 (BVC93_06575, BVC93_06580), as in step 7 of module M00009.
8) Succinyl-CoA <=> 2-Oxoglutarate. Reaction R01197 (BVC93_20840, BVC93_20845), as in the alternative to steps 4-5 of module M00009.
9) 2-Oxoglutarate <=> Isocitrate. Reaction R00267 (BVC93_25690), as in step 3 of module M00009.
10) Isocitrate <=> cis-Aconitate. Reaction R01900.
11) cis-Aconitate <=> Citrate. Reaction R01325.
12) Citrate <=> (3S)-Citryl-CoA. Reaction R01322.
13) (3S)-Citryl-CoA <=> Oxaloacetate + Acetyl-CoA. Reaction R00354.

Menaquinone biosynthesis, chorismate (+ polyprenyl-PP) => menaquinol (module M00116, partly present):
1) Chorismate <=> Isochorismate (R01717, EC 5.4.4.2). Catalysed by isochorismate synthase: BVC93_01980.
2) Isochorismate <=> 2-Succinyl-5-enolpyruvyl-6-hydroxy-3-cyclohexene-1-carboxylate. Isochorismate + 2-Oxoglutarate <=> 2-Succinyl-5-enolpyruvyl-6-hydroxy-3-cyclohexene-1-carboxylate + CO2 (R08165, EC 2.2.1.9). Catalysed by 2-succinyl-5-enolpyruvyl-6-hydroxy-3-cyclohexene-1-carboxylate synthase: BVC93_05170.
3) 2-Succinyl-5-enolpyruvyl-6-hydroxy-3-cyclohexene-1-carboxylate <=> (1R,6R)-6-Hydroxy-2-succinylcyclohexa-2,4-diene-1-carboxylate. Reaction R08166.
4) (1R,6R)-6-Hydroxy-2-succinylcyclohexa-2,4-diene-1-carboxylate <=> 2-Succinylbenzoate. 2-Succinylbenzoate + H2O <=> (1R,6R)-6-Hydroxy-2-succinylcyclohexa-2,4-diene-1-carboxylate (R04031, EC 4.2.1.113). Catalysed by o-succinylbenzoate synthase: BVC93_05190, BVC93_13705.
5) 2-Succinylbenzoate <=> 2-Succinylbenzoyl-CoA. ATP + 2-Succinylbenzoate + CoA <=> AMP + Diphosphate + 2-Succinylbenzoyl-CoA (R04030, EC 6.2.1.26). Catalysed by o-succinylbenzoate---CoA ligase: BVC93_05330.
6) 2-Succinylbenzoyl-CoA <=> 1,4-Dihydroxy-2-naphthoyl-CoA. 2-Succinylbenzoyl-CoA <=> 1,4-Dihydroxy-2-naphthoyl-CoA + H2O (R07263, EC 4.1.3.36). Catalysed by naphthoate synthase: BVC93_05235.
7) 1,4-Dihydroxy-2-naphthoyl-CoA <=> 1,4-Dihydroxy-2-naphthoate. 1,4-Dihydroxy-2-naphthoyl-CoA + H2O <=> 1,4-Dihydroxy-2-naphthoate + CoA (R07262, EC 3.1.2.28). Catalysed by 1,4-dihydroxy-2-naphthoyl-CoA hydrolase: BVC93_26360.
8) 1,4-Dihydroxy-2-naphthoate + all-trans-Polyprenyl diphosphate <=> Demethylmenaquinol. all-trans-Polyprenyl diphosphate + 1,4-Dihydroxy-2-naphthoate <=> Demethylmenaquinol + Diphosphate + CO2 (R10757, EC 2.5.1.74). Catalysed by 1,4-dihydroxy-2-naphthoate polyprenyltransferase: BVC93_05445.
9) Demethylmenaquinol <=> Menaquinol. Demethylmenaquinol + S-Adenosyl-L-methionine <=> Menaquinol + S-Adenosyl-L-homocysteine (R09736, EC 2.1.1.163). Catalysed by demethylmenaquinone methyltransferase / 2-methoxy-6-polyprenyl-1,4-benzoquinol methylase: BVC93_05145.

Methionine biosynthesis, aspartate => homoserine => methionine (module M00017, partly present):
1) L-Aspartate <=> 4-Phospho-L-aspartate. Reaction R00480 (BVC93_10445), as in step 1 of module M00018.
2) 4-Phospho-L-aspartate <=> L-Aspartate 4-semialdehyde. Reaction R02291 (BVC93_10440), as in step 2 of module M00018.
3) L-Aspartate 4-semialdehyde <=> L-Homoserine. Reaction R01773 (BVC93_19545), as in step 3 of module M00018. Alternatively: Reaction R01775 (BVC93_19545), as in step 3 of module M00018.
4) L-Homoserine <=> O-Succinyl-L-homoserine. Succinyl-CoA + L-Homoserine <=> CoA + O-Succinyl-L-homoserine (R01777, EC 2.3.1.46). Catalysed by homoserine O-acetyltransferase/O-succinyltransferase: BVC93_03025.
5) O-Succinyl-L-homoserine <=> L-Cystathionine. O-Succinyl-L-homoserine + L-Cysteine <=> L-Cystathionine + Succinate (R03260, EC 2.5.1.48). Catalysed by cystathionine gamma-synthase: BVC93_17735.
6) From the product of step 3: L-Homoserine <=> O-Phospho-L-homoserine. Reaction R01771 (BVC93_19555), as in step 4 of module M00018.
7) O-Phospho-L-homoserine <=> L-Cystathionine. Reaction R13363.
8) L-Cystathionine <=> L-Homocysteine. L-Cystathionine + H2O <=> L-Homocysteine + Ammonia + Pyruvate (R01286, EC 4.4.1.13). Catalysed by cysteine-S-conjugate beta-lyase: BVC93_14505.
9) L-Homocysteine <=> L-Methionine. Reaction R00946 or R04405.

Methylcitrate cycle (module M00982, partly present):
1) Oxaloacetate + Propanoyl-CoA <=> 2-Methylcitrate. 2-Methylcitrate + CoA <=> Propanoyl-CoA + Oxaloacetate + H2O (R00931, EC 2.3.3.5). Catalysed by 2-methylcitrate synthase: BVC93_00960.
2) 2-Methylcitrate <=> 2-Methyl-trans-aconitate. Reaction R11263.
3) 2-Methyl-trans-aconitate <=> (Z)-But-2-ene-1,2,3-tricarboxylate. Reaction R11264.
Alternative to steps 2-3: 2-Methylcitrate <=> (Z)-But-2-ene-1,2,3-tricarboxylate. 2-Methylcitrate <=> (Z)-But-2-ene-1,2,3-tricarboxylate + H2O (R04424, EC 4.2.1.79). Catalysed by 2-methylcitrate dehydratase: BVC93_00950, BVC93_22040.
4) (Z)-But-2-ene-1,2,3-tricarboxylate <=> (2S,3R)-3-Hydroxybutane-1,2,3-tricarboxylate. Reaction R04425.
5) (2S,3R)-3-Hydroxybutane-1,2,3-tricarboxylate <=> Succinate. (2S,3R)-3-Hydroxybutane-1,2,3-tricarboxylate <=> Pyruvate + Succinate (R00409, EC 4.1.3.30). Catalysed by isocitrate/methylisocitrate lyase: BVC93_05785, BVC93_27125; methylisocitrate lyase: BVC93_00955.
6) Succinate <=> Fumarate. Reaction R02164 (BVC93_02930, BVC93_15505, BVC93_02915, BVC93_02920), as in step 8 of module M00009.
7) Fumarate <=> (S)-Malate. Reaction R01082 (aspA), as in step 9 of module M00009.
8) (S)-Malate <=> Oxaloacetate. Reaction R00342 (BVC93_02405), as in step 2 of module M00168. Alternatively: Reaction R00361 (BVC93_30095), as in step 10 of module M00009.

NAD biosynthesis, aspartate => quinolinate => NAD (module M00115, partly present):
1) L-Aspartate <=> Iminoaspartate. L-Aspartate + Oxygen <=> Iminoaspartate + Hydrogen peroxide (R00481, EC 1.4.3.16). Catalysed by L-aspartate oxidase: BVC93_27985. Alternatively: L-Aspartate + NAD+ <=> Iminoaspartate + NADH + H+ (R07410, EC 1.4.1.21). Catalysed by aspartate dehydrogenase: BVC93_11990. Alternatively: L-Aspartate + NADP+ <=> Iminoaspartate + NADPH + H+ (R07407, EC 1.4.1.21). Catalysed by aspartate dehydrogenase: BVC93_11990.
2) Iminoaspartate <=> Quinolinate. Reaction R04292.
3) Quinolinate <=> Nicotinate D-ribonucleotide. Nicotinate D-ribonucleotide + Diphosphate + CO2 <=> Quinolinate + 5-Phospho-alpha-D-ribose 1-diphosphate (R03348, EC 2.4.2.19). Catalysed by nicotinate-nucleotide pyrophosphorylase (carboxylating): BVC93_27980.
4) Nicotinate D-ribonucleotide <=> Deamino-NAD+. ATP + Nicotinate D-ribonucleotide <=> Diphosphate + Deamino-NAD+ (R03005, EC 2.7.7.18). Catalysed by nicotinate-nucleotide adenylyltransferase: BVC93_21085.
5) Deamino-NAD+ <=> NAD+. ATP + Deamino-NAD+ + L-Glutamine + H2O <=> AMP + Diphosphate + NAD+ + L-Glutamate (R00257, EC 6.3.5.1). Catalysed by NAD+ synthase (glutamine-hydrolysing): BVC93_21045.

F420 biosynthesis, archaea (module M00378, partly present):
1) 5-Amino-6-(1-D-ribitylamino)uracil <=> 5-Amino-5-(4-hydroxybenzyl)-6-(D-ribitylimino)-5,6-dihydrouracil. 5-Amino-6-(1-D-ribitylamino)uracil + L-Tyrosine + S-Adenosyl-L-methionine <=> 5-Amino-5-(4-hydroxybenzyl)-6-(D-ribitylimino)-5,6-dihydrouracil + Iminoglycine + L-Methionine + 5'-Deoxyadenosine (R12161, EC 2.5.1.147). Catalysed by FO synthase: fbiC (BVC93_18345).
2) 5-Amino-5-(4-hydroxybenzyl)-6-(D-ribitylimino)-5,6-dihydrouracil <=> 7,8-Didemethyl-8-hydroxy-5-deazariboflavin. 5-Amino-5-(4-hydroxybenzyl)-6-(D-ribitylimino)-5,6-dihydrouracil + S-Adenosyl-L-methionine <=> 7,8-Didemethyl-8-hydroxy-5-deazariboflavin + Ammonia + L-Methionine + 5'-Deoxyadenosine (R12162, EC 4.3.1.32). Catalysed by FO synthase: fbiC.
3) New starting compound: (2S)-2-Phospholactate <=> (2S)-Lactyl-2-diphospho-5'-guanosine. (2S)-2-Phospholactate + GTP <=> (2S)-Lactyl-2-diphospho-5'-guanosine + Diphosphate (R09397, EC 2.7.7.68). Catalysed by 2-phospho-L-lactate/phosphoenolpyruvate guanylyltransferase: BVC93_21860, BVC93_30675.
4) (2S)-Lactyl-2-diphospho-5'-guanosine + 7,8-Didemethyl-8-hydroxy-5-deazariboflavin <=> Coenzyme F420-0. 7,8-Didemethyl-8-hydroxy-5-deazariboflavin + (2S)-Lactyl-2-diphospho-5'-guanosine <=> Coenzyme F420-0 + GMP (R09398, EC 2.7.8.28). Catalysed by LPPG:FO 2-phospho-L-lactate transferase: BVC93_02290.
